AGORA2 Enterococcus faecalis 7330257 1: Glycerophospholipid metabolism (part 2 of 2)
Organism: Enterococcus faecalis 7330257 1
156 reactions and 21 genes.

80. isotetradecanoyl-glycerol-3-phosphate O-acyltransferase, EC 2.3.1.15
   Glycerol 3-phosphate + H+ + fa1coa,Iso-C14:0 CoA Isotetradecanoyl-CoA => 1-isotetradecanoyl-sn-glycerol 3-phosphate (12-methyl-tridecanoyl, iso-C14) + CoA  (cytosol)
   Genes: Q9W_RS15675 and unknown gene
   MetaNetX MNXR28664

81. isotetradecanoyl-1-acylglycerol-3-phosphate O-acyltransferase, EC 2.3.1.51
   1-isotetradecanoyl-sn-glycerol 3-phosphate (12-methyl-tridecanoyl, iso-C14) + fa1coa,Iso-C14:0 CoA Isotetradecanoyl-CoA => CoA + H+ + 1,2-diisotetradecanoyl-sn-glycerol 3-phosphate (12-methyl-tridecanoyl, iso-C14)  (cytosol)
   Genes: Q9W_RS10045
   MetaNetX MNXR28673

82. isotetradecanoyl-phosphatidate cytidylyltransferase, EC 2.7.7.41
   CTP + H+ + 1,2-diisotetradecanoyl-sn-glycerol 3-phosphate (12-methyl-tridecanoyl, iso-C14) => CDP-1,2-diisotetradecanoylglycerol (12-methyl-tridecanoyl, iso-C14) + Diphosphate  (cytosol)
   Genes: Q9W_RS09285
   MetaNetX MNXR80503

83. isotetradecanoyl-CDPdiacylglycerolsn-glycerol-3-phosphate 3-phosphatidyltransferase, EC 2.7.8.5
   CDP-1,2-diisotetradecanoylglycerol (12-methyl-tridecanoyl, iso-C14) + Glycerol 3-phosphate => CMP + H+ + Phosphatidylglycerophosphate (12-methyltridecanoyl, iso-C14)  (cytosol)
   Genes: Q9W_RS15855
   MetaNetX MNXR28718

84. isopentadecanoyl-glycerol-3-phosphate O-acyltransferase, EC 2.3.1.15
   Glycerol 3-phosphate + H+ + fa3coa,Iso-C15:0 CoA Isopentadecanoyl-CoA => 1-isopentadecanoyl-sn-glycerol 3-phosphate (13-methyl-tetradecanoyl, iso-C15) + CoA  (cytosol)
   Genes: unknown gene and Q9W_RS15675
   MetaNetX MNXR28665

85. isopentadecanoyl-1-acylglycerol-3-phosphate O-acyltransferase, EC 2.3.1.51
   1-isopentadecanoyl-sn-glycerol 3-phosphate (13-methyl-tetradecanoyl, iso-C15) + fa3coa,Iso-C15:0 CoA Isopentadecanoyl-CoA => CoA + H+ + 1,2-diisopentadecanoyl-sn-glycerol 3-phosphate (13-methyl-tetradecanoyl, iso-C15)  (cytosol)
   Genes: Q9W_RS10045
   MetaNetX MNXR28674

86. isopentadecanoyl-phosphatidate cytidylyltransferase, EC 2.7.7.41
   CTP + H+ + 1,2-diisopentadecanoyl-sn-glycerol 3-phosphate (13-methyl-tetradecanoyl, iso-C15) => CDP-1,2-diisopentadecanoylglycerol (13-methyl-tetradecanoyl, iso-C15) + Diphosphate  (cytosol)
   Genes: Q9W_RS09285
   MetaNetX MNXR80504

87. isopentadecanoyl-CDPdiacylglycerolsn-glycerol-3-phosphate 3-phosphatidyltransferase, EC 2.7.8.5
   CDP-1,2-diisopentadecanoylglycerol (13-methyl-tetradecanoyl, iso-C15) + Glycerol 3-phosphate => CMP + H+ + Phosphatidylglycerophosphate (13-methyltetradecanoyl, iso-C15)  (cytosol)
   Genes: Q9W_RS15855
   MetaNetX MNXR28719

88. isohexadecanoyl-glycerol-3-phosphate O-acyltransferase, EC 2.3.1.15
   Glycerol 3-phosphate + H+ + fa6coa,Iso-C16:0 CoA Isohexadecanoyl-CoA => 1-isohexadecanoyl-sn-glycerol 3-phosphate (14-methyl-pentadecanoyl, iso-C16) + CoA  (cytosol)
   Genes: Q9W_RS15675 and unknown gene
   MetaNetX MNXR28667

89. isohexadecanoyl-1-acylglycerol-3-phosphate O-acyltransferase, EC 2.3.1.51
   1-isohexadecanoyl-sn-glycerol 3-phosphate (14-methyl-pentadecanoyl, iso-C16) + fa6coa,Iso-C16:0 CoA Isohexadecanoyl-CoA => CoA + H+ + 1,2-diisohexadecanoyl-sn-glycerol 3-phosphate (14-methyl-pentadecanoyl, iso-C16)  (cytosol)
   Genes: Q9W_RS10045
   MetaNetX MNXR28676

90. isohexadecanoyl-phosphatidate cytidylyltransferase, EC 2.7.7.41
   CTP + H+ + 1,2-diisohexadecanoyl-sn-glycerol 3-phosphate (14-methyl-pentadecanoyl, iso-C16) => CDP-1,2-diisohexadecanoylglycerol (14-methyl-pentadecanoyl, iso-C16) + Diphosphate  (cytosol)
   Genes: Q9W_RS09285
   MetaNetX MNXR80506

91. isohexadecanoyl-CDPdiacylglycerolsn-glycerol-3-phosphate 3-phosphatidyltransferase, EC 2.7.8.5
   CDP-1,2-diisohexadecanoylglycerol (14-methyl-pentadecanoyl, iso-C16) + Glycerol 3-phosphate => CMP + H+ + Phosphatidylglycerophosphate (14-methylpentadecanoyl, iso-C16)  (cytosol)
   Genes: Q9W_RS15855
   MetaNetX MNXR28721

92. isoheptadecanoyl-glycerol-3-phosphate O-acyltransferase, EC 2.3.1.15
   Glycerol 3-phosphate + fa11coa, Iso-C17:0 CoA Isoheptadecanoyl-CoA => 1-isoheptadecanoyl-sn-glycerol 3-phosphate (15-methyl-hexadecanoyl, iso-C17) + CoA  (cytosol)
   Genes: unknown gene and Q9W_RS15675
   MetaNetX MNXR28662

93. isoheptadecanoyl-1-acylglycerol-3-phosphate O-acyltransferase, EC 2.3.1.51
   1-isoheptadecanoyl-sn-glycerol 3-phosphate (15-methyl-hexadecanoyl, iso-C17) + fa11coa, Iso-C17:0 CoA Isoheptadecanoyl-CoA => CoA + 1,2-diisoheptadecanoyl-sn-glycerol 3-phosphate (15-methyl-hexadecanoyl, iso-C17)  (cytosol)
   Genes: Q9W_RS10045
   MetaNetX MNXR28672

94. isoheptadecanoyl-phosphatidate cytidylyltransferase, EC 2.7.7.41
   CTP + H+ + 1,2-diisoheptadecanoyl-sn-glycerol 3-phosphate (15-methyl-hexadecanoyl, iso-C17) => CDP-1,2-diisoheptadecanoylglycerol (15-methyl-hexadecanoyl, iso-C17) + Diphosphate  (cytosol)
   Genes: Q9W_RS09285
   MetaNetX MNXR80501

95. isoheptadecanoyl-CDPdiacylglycerolsn-glycerol-3-phosphate 3-phosphatidyltransferase, EC 2.7.8.5
   CDP-1,2-diisoheptadecanoylglycerol (15-methyl-hexadecanoyl, iso-C17) + Glycerol 3-phosphate => CMP + H+ + Phosphatidylglycerophosphate (15-methyl-hexadecanoyl, iso-C17)  (cytosol)
   Genes: Q9W_RS15855
   MetaNetX MNXR28716

96. isoheptadecanoyl-Phosphatidylglycerophosphate phosphohydrolase, EC 3.1.3.27
   H2O + Phosphatidylglycerophosphate (15-methyl-hexadecanoyl, iso-C17) => Phosphatidylglycerol (15-methyl-hexadecanoyl, iso-C17) + phosphate  (cytosol)
   MetaNetX MNXR28722

97. isoheptadecanoyl-CDPdiacylglycerol-serine O-phosphatidyltransferase, EC 2.7.8.8
   CDP-1,2-diisoheptadecanoylglycerol (15-methyl-hexadecanoyl, iso-C17) + L-serine => CMP + H+ + Phosphatidylserine (15-methyl-hexadecanoyl, iso-C17)  (cytosol)
   MetaNetX MNXR28683

98. isoheptadecanoyl-phosphatidylserine decarboxylase, EC 4.1.1.65
   H+ + Phosphatidylserine (15-methyl-hexadecanoyl, iso-C17) => CO2 + Phosphatidylethanolamine (15-methyl-hexadecanoyl, iso-C17)  (cytosol)
   MetaNetX MNXR28689

99. isoheptadecanoyl-phosphatidic acid phosphatase, EC 3.1.3.4
   H2O + 1,2-diisoheptadecanoyl-sn-glycerol 3-phosphate (15-methyl-hexadecanoyl, iso-C17) => 1,2-Diisoheptadecanoyl-sn-glycerol + phosphate  (cytosol)
   MetaNetX MNXR28695

100. isoheptadecanoyl-Diacylglycerol kinase, EC 2.7.1.107
   1,2-Diisoheptadecanoyl-sn-glycerol + ATP => ADP + H+ + 1,2-diisoheptadecanoyl-sn-glycerol 3-phosphate (15-methyl-hexadecanoyl, iso-C17)  (cytosol)
   Genes: Q9W_RS08905
   MetaNetX MNXR28710

101. glycerol-3-phosphate cytidylyltransferase, EC 2.7.7.39
   CTP + Glycerol 3-phosphate + H+ => CDPglycerol + Diphosphate  (cytosol)
   Genes: Q9W_RS04015
   MetaNetX MNXR99874

102. Glycerol-3-Phosphate Dehydrogenase (NAD), EC 1.1.1.94
   Glycerol 3-phosphate + NAD+ <=> Dihydroxyacetone phosphate + H+ + NADH  (cytosol)
   Genes: Q9W_RS06495
   MetaNetX MNXR2438

103. Alkaline Phosphatase, EC 3.1.3.1
   Dihydroxyacetone phosphate + H2O => glycerone + phosphate  (cytosol)
   Genes: Q9W_RS15050
   MetaNetX MNXR662

104. glycerol-3-phosphate dehydrogenase (NADP), EC 1.1.1.94
   Glycerol 3-phosphate + NADP+ => Dihydroxyacetone phosphate + H+ + NADPH  (cytosol)
   Genes: Q9W_RS06495
   Rhea 11099; KEGG R00844; MetaNetX MNXR99877

105. glycerol 3 phosphate oxidase, EC 1.1.3.21
   Glycerol 3-phosphate + O2 => Dihydroxyacetone phosphate + Hydrogen peroxide  (cytosol)
   Genes: Q9W_RS07045
   MetaNetX MNXR14674

106. Phosphatidylserine syntase (n-C18:0), EC 2.7.8.8
   CDP-1,2-dioctadecanoylglycerol + L-serine => CMP + H+ + phosphatidylserine (dioctadecanoyl, n-C18:0)  (cytosol)
   MetaNetX MNXR69817

107. Phosphatidylserine decarboxylase (n-C18:0), EC 4.1.1.65
   H+ + phosphatidylserine (dioctadecanoyl, n-C18:0) => CO2 + phosphatidylethanolamine (dioctadecanoyl, n-C18:0)  (cytosol)
   MetaNetX MNXR69806

108. apolipoprotein N acyl transferase, EC 2.3.1.-
   Acetyl-CoA + H2O + 2,3,4,5-Tetrahydrodipicolinate <=> N Acetyl L 2 amino 6 oxopimelate + CoA  (cytosol)
   Genes: 1151201.3.568.peg
   MetaNetX MNXR7835

109. diacylglycerol kinase (n-C12:0), EC 2.7.1.107
   1,2-Diacyl-sn-glycerol (didodecanoyl, n-C12:0) + ATP => ADP + H+ + 1,2-didodecanoyl-sn-glycerol 3-phosphate  (cytosol)
   Genes: Q9W_RS08905
   MetaNetX MNXR94179

110. diacylglycerol kinase (n-C14:0), EC 2.7.1.107
   1,2-Diacyl-sn-glycerol (ditetradecanoyl, n-C14:0) + ATP => ADP + H+ + 1,2-ditetradecanoyl-sn-glycerol 3-phosphate  (cytosol)
   Genes: Q9W_RS08905
   MetaNetX MNXR94180

111. diacylglycerol kinase (n-C14:1), EC 2.7.1.107
   1,2-Diacyl-sn-glycerol (ditetradec-7-enoyl, n-C14:1) + ATP => ADP + H+ + 1,2-ditetradec-7-enoyl-sn-glycerol 3-phosphate  (cytosol)
   Genes: Q9W_RS08905
   MetaNetX MNXR94181

112. diacylglycerol kinase (n-C16:0), EC 2.7.1.107
   1,2-Diacyl-sn-glycerol (dihexadecanoyl, n-C16:0) + ATP => ADP + H+ + 1,2-dihexadecanoyl-sn-glycerol 3-phosphate  (cytosol)
   Genes: Q9W_RS08905
   MetaNetX MNXR82117

113. diacylglycerol kinase (n-C16:1), EC 2.7.1.107
   1,2-Diacyl-sn-glycerol (dihexadec-9-enoyl, n-C16:1) + ATP => ADP + H+ + 1,2-dihexadec-9-enoyl-sn-glycerol 3-phosphate  (cytosol)
   Genes: Q9W_RS08905
   MetaNetX MNXR94182

114. diacylglycerol kinase (n-C18:1), EC 2.7.1.107
   1,2-Diacyl-sn-glycerol (dioctadec-11-enoyl, n-C18:1) + ATP => ADP + H+ + 1,2-dioctadec-11-enoyl-sn-glycerol 3-phosphate  (cytosol)
   Genes: Q9W_RS08905
   MetaNetX MNXR94184

115. Glycerophosphodiester Phosphodiesterase (Glycerophosphocholine), EC 3.1.4.2, 3.1.4.46
   sn-Glycero-3-phosphocholine + H2O => Choline + Glycerol 3-phosphate + H+  (cytosol)
   Genes: Q9W_RS06940 or Q9W_RS12110 or Q9W_RS08180
   Rhea 16064; KEGG R01030; MetaNetX MNXR100410

116. anteisopentadecanoyl-Diacylglycerol kinase, EC 2.7.1.107
   1,2-Dianteisopentadecanoyl-sn-glycerol + ATP => ADP + H+ + 1,2-dianteisopentadecanoyl-sn-glycerol 3-phosphate (12-methyl-tetradecanoyl, anteiso-C15)  (cytosol)
   Genes: Q9W_RS08905
   MetaNetX MNXR28714

117. isohexadecanoyl-Diacylglycerol kinase, EC 2.7.1.107
   1,2-Diisohexadecanoyl-sn-glycerol + ATP => ADP + H+ + 1,2-diisohexadecanoyl-sn-glycerol 3-phosphate (14-methyl-pentadecanoyl, iso-C16)  (cytosol)
   Genes: Q9W_RS08905
   MetaNetX MNXR28715

118. isopentadecanoyl-Diacylglycerol kinase, EC 2.7.1.107
   1,2-Diisopentadecanoyl-sn-glycerol + ATP => ADP + H+ + 1,2-diisopentadecanoyl-sn-glycerol 3-phosphate (13-methyl-tetradecanoyl, iso-C15)  (cytosol)
   Genes: Q9W_RS08905
   MetaNetX MNXR28713

119. isotetradecanoyl-Diacylglycerol kinase, EC 2.7.1.107
   1,2-Diisotetradecanoyl-sn-glycerol + ATP => ADP + H+ + 1,2-diisotetradecanoyl-sn-glycerol 3-phosphate (12-methyl-tridecanoyl, iso-C14)  (cytosol)
   Genes: Q9W_RS08905
   MetaNetX MNXR28712

120. Lysophospholipase L1 (2-acylglycerophosphoethanolamine, n-C12:0), EC 3.1.1.5
   1-Acyl-sn-glycero-3-phosphoethanolamine (n-C12:0) + H2O => laurate + sn-Glycero-3-phosphoethanolamine + H+  (cytosol)
   Genes: Q9W_RS17170
   MetaNetX MNXR94194

121. Glycerophosphodiester phosphodiesterase (Glycerophosphoethanolamine), EC 3.1.4.46
   sn-Glycero-3-phosphoethanolamine + H2O => Ethanolamine + Glycerol 3-phosphate + H+  (cytosol)
   Genes: Q9W_RS06940 or Q9W_RS12110 or Q9W_RS08180
   MetaNetX MNXR2803

122. Lysophospholipase L1 (2-acylglycerophosphoethanolamine, n-C14:0), EC 3.1.1.5
   1-Acyl-sn-glycero-3-phosphoethanolamine (n-C14:0) + H2O => sn-Glycero-3-phosphoethanolamine + H+ + tetradecanoate (n-C14:0)  (cytosol)
   Genes: Q9W_RS17170
   MetaNetX MNXR3277

123. Lysophospholipase L1 (2-acylglycerophosphoethanolamine, n-C14:1), EC 3.1.1.5
   1-Acyl-sn-glycero-3-phosphoethanolamine (n-C14:1) + H2O => sn-Glycero-3-phosphoethanolamine + H+ + tetradecenoate (n-C14:1)  (cytosol)
   Genes: Q9W_RS17170
   MetaNetX MNXR94195

124. Lysophospholipase L1 (2-acylglycerophosphoethanolamine, n-C16:0), EC 3.1.1.5
   1-Acyl-sn-glycero-3-phosphoethanolamine (n-C16:0) + H2O => sn-Glycero-3-phosphoethanolamine + H+ + Hexadecanoate (n-C16:0)  (cytosol)
   Genes: Q9W_RS17170
   MetaNetX MNXR3279

125. Lysophospholipase L1 (2-acylglycerophosphoethanolamine, n-C16:1), EC 3.1.1.5
   1-Acyl-sn-glycero-3-phosphoethanolamine (n-C16:1) + H2O => sn-Glycero-3-phosphoethanolamine + H+ + Hexadecenoate (n-C16:1)  (cytosol)
   Genes: Q9W_RS17170
   MetaNetX MNXR94196

126. Lysophospholipase L1 (2-acylglycerophosphoethanolamine, n-C18:0), EC 3.1.1.5
   1-Acyl-sn-glycero-3-phosphoethanolamine (n-C18:0) + H2O => sn-Glycero-3-phosphoethanolamine + H+ + octadecanoate (n-C18:0)  (cytosol)
   Genes: Q9W_RS17170
   MetaNetX MNXR80382

127. Lysophospholipase L1 (2-acylglycerophosphoethanolamine, n-C18:1), EC 3.1.1.5
   1-Acyl-sn-glycero-3-phosphoethanolamine (n-C18:1) + H2O => sn-Glycero-3-phosphoethanolamine + H+ + octadecenoate (n-C18:1)  (cytosol)
   Genes: Q9W_RS17170
   MetaNetX MNXR80383

128. Lysophospholipase L1 (2-acylglycerophosphoglycerol, n-C12:0), EC 3.1.1.5
   1-Acyl-sn-glycero-3-phosphoglycerol (n-C12:0) + H2O => laurate + Glycerophosphoglycerol + H+  (cytosol)
   Genes: Q9W_RS17170
   MetaNetX MNXR94197

129. Glycerophosphodiester phosphodiesterase (Glycerophosphoglycerol), EC 3.1.4.46
   Glycerophosphoglycerol + H2O => Glycerol 3-phosphate + Glycerol + H+  (cytosol)
   Genes: Q9W_RS08180 or Q9W_RS06940 or Q9W_RS12110
   MetaNetX MNXR69183

130. Lysophospholipase L1 (2-acylglycerophosphoglycerol, n-C14:0), EC 3.1.1.5
   1-Acyl-sn-glycero-3-phosphoglycerol (n-C14:0) + H2O => Glycerophosphoglycerol + H+ + tetradecanoate (n-C14:0)  (cytosol)
   Genes: Q9W_RS17170
   MetaNetX MNXR94198

131. Lysophospholipase L1 (2-acylglycerophosphoglycerol, n-C14:1), EC 3.1.1.5
   1-Acyl-sn-glycero-3-phosphoglycerol (n-C14:1) + H2O => Glycerophosphoglycerol + H+ + tetradecenoate (n-C14:1)  (cytosol)
   Genes: Q9W_RS17170
   MetaNetX MNXR94199

132. Lysophospholipase L1 (2-acylglycerophosphoglycerol, n-C16:0), EC 3.1.1.5
   1-Acyl-sn-glycero-3-phosphoglycerol (n-C16:0) + H2O => Glycerophosphoglycerol + H+ + Hexadecanoate (n-C16:0)  (cytosol)
   Genes: Q9W_RS17170
   MetaNetX MNXR94200

133. Lysophospholipase L1 (2-acylglycerophosphoglycerol, n-C16:1), EC 3.1.1.5
   1-Acyl-sn-glycero-3-phosphoglycerol (n-C16:1) + H2O => Glycerophosphoglycerol + H+ + Hexadecenoate (n-C16:1)  (cytosol)
   Genes: Q9W_RS17170
   MetaNetX MNXR94201

134. Lysophospholipase L1 (2-acylglycerophosphoglycerol, n-C18:0), EC 3.1.1.5
   1-Acyl-sn-glycero-3-phosphoglycerol (n-C18:0) + H2O => Glycerophosphoglycerol + H+ + octadecanoate (n-C18:0)  (cytosol)
   Genes: Q9W_RS17170
   MetaNetX MNXR94202

135. Lysophospholipase L1 (2-acylglycerophosphoglycerol, n-C18:1), EC 3.1.1.5
   1-Acyl-sn-glycero-3-phosphoglycerol (n-C18:1) + H2O => Glycerophosphoglycerol + H+ + octadecenoate (n-C18:1)  (cytosol)
   Genes: Q9W_RS17170
   MetaNetX MNXR69346

136. Lysophospholipase L2 (2-acylglycerophosphotidate, n-C12:0), EC 3.1.1.5
   2-dodecanoyl-sn-glycerol 3-phosphate + H2O => laurate + Glycerol 3-phosphate + 2 H+  (cytosol)
   Genes: Q9W_RS17170
   MetaNetX MNXR69347

137. Lysophospholipase L2 (2-acylglycerophosphotidate, n-C14:0), EC 3.1.1.5
   2-tetradecanoyl-sn-glycerol 3-phosphate + H2O => Glycerol 3-phosphate + 2 H+ + tetradecanoate (n-C14:0)  (cytosol)
   Genes: Q9W_RS17170
   MetaNetX MNXR69348

138. Lysophospholipase L2 (2-acylglycerophosphotidate, n-C14:1), EC 3.1.1.5
   2-tetradec-7-enoyl-sn-glycerol 3-phosphate + H2O => Glycerol 3-phosphate + 2 H+ + tetradecenoate (n-C14:1)  (cytosol)
   Genes: Q9W_RS17170
   MetaNetX MNXR69349

139. Lysophospholipase L2 (2-acylglycerophosphotidate, n-C16:0), EC 3.1.1.5
   2-hexadecanoyl-sn-glycerol 3-phosphate + H2O => Glycerol 3-phosphate + 2 H+ + Hexadecanoate (n-C16:0)  (cytosol)
   Genes: Q9W_RS17170
   MetaNetX MNXR83224

140. Lysophospholipase L2 (2-acylglycerophosphotidate, n-C16:1), EC 3.1.1.5
   2-hexadec-9-enoyl-sn-glycerol 3-phosphate + H2O => Glycerol 3-phosphate + 2 H+ + Hexadecenoate (n-C16:1)  (cytosol)
   Genes: Q9W_RS17170
   MetaNetX MNXR80385

141. Lysophospholipase L2 (2-acylglycerophosphotidate, n-C18:0), EC 3.1.1.5
   2-octadecanoyl-sn-glycerol 3-phosphate + H2O => Glycerol 3-phosphate + 2 H+ + octadecanoate (n-C18:0)  (cytosol)
   Genes: Q9W_RS17170
   MetaNetX MNXR83225

142. Lysophospholipase L2 (2-acylglycerophosphotidate, n-C18:1), EC 3.1.1.5
   2-octadec-11-enoyl-sn-glycerol 3-phosphate + H2O => Glycerol 3-phosphate + 2 H+ + octadecenoate (n-C18:1)  (cytosol)
   Genes: Q9W_RS17170
   MetaNetX MNXR69352

143. Lysophospholipase L2 (2-acylglycerophosphoethanolamine, n-C12:0), EC 3.1.1.5
   2-Acyl-sn-glycero-3-phosphoethanolamine (n-C12:0) + H2O => laurate + sn-Glycero-3-phosphoethanolamine + H+  (cytosol)
   Genes: Q9W_RS17170
   MetaNetX MNXR94217

144. Lysophospholipase L2 (2-acylglycerophosphoethanolamine, n-C14:0), EC 3.1.1.5
   2-Acyl-sn-glycero-3-phosphoethanolamine (n-C14:0) + H2O => sn-Glycero-3-phosphoethanolamine + H+ + tetradecanoate (n-C14:0)  (cytosol)
   Genes: Q9W_RS17170
   MetaNetX MNXR3312

145. Lysophospholipase L2 (2-acylglycerophosphoethanolamine, n-C14:1), EC 3.1.1.5
   2-Acyl-sn-glycero-3-phosphoethanolamine (n-C14:1) + H2O => sn-Glycero-3-phosphoethanolamine + H+ + tetradecenoate (n-C14:1)  (cytosol)
   Genes: Q9W_RS17170
   MetaNetX MNXR94218

146. Lysophospholipase L2 (2-acylglycerophosphoethanolamine, n-C16:0), EC 3.1.1.5
   2-Acyl-sn-glycero-3-phosphoethanolamine (n-C16:0) + H2O => sn-Glycero-3-phosphoethanolamine + H+ + Hexadecanoate (n-C16:0)  (cytosol)
   Genes: Q9W_RS17170
   MetaNetX MNXR69370

147. Lysophospholipase L2 (2-acylglycerophosphoethanolamine, n-C16:1), EC 3.1.1.5
   2-Acyl-sn-glycero-3-phosphoethanolamine (n-C16:1) + H2O => sn-Glycero-3-phosphoethanolamine + H+ + Hexadecenoate (n-C16:1)  (cytosol)
   Genes: Q9W_RS17170
   MetaNetX MNXR94219

148. Lysophospholipase L2 (2-acylglycerophosphoethanolamine, n-C18:0), EC 3.1.1.5
   2-Acyl-sn-glycero-3-phosphoethanolamine (n-C18:0) + H2O => sn-Glycero-3-phosphoethanolamine + H+ + octadecanoate (n-C18:0)  (cytosol)
   Genes: Q9W_RS17170
   MetaNetX MNXR69371

149. Lysophospholipase L2 (2-acylglycerophosphoethanolamine, n-C18:1), EC 3.1.1.5
   2-Acyl-sn-glycero-3-phosphoethanolamine (n-C18:1) + H2O => sn-Glycero-3-phosphoethanolamine + H+ + octadecenoate (n-C18:1)  (cytosol)
   Genes: Q9W_RS17170
   MetaNetX MNXR94220

150. Lysophospholipase L2 (2-acylglycerophosphoglycerol, n-C12:0), EC 3.1.1.5
   2-Acyl-sn-glycero-3-phosphoglycerol (n-C12:0) + H2O => laurate + Glycerophosphoglycerol + H+  (cytosol)
   Genes: Q9W_RS17170
   MetaNetX MNXR94221

151. Lysophospholipase L2 (2-acylglycerophosphoglycerol, n-C14:0), EC 3.1.1.5
   2-Acyl-sn-glycero-3-phosphoglycerol (n-C14:0) + H2O => Glycerophosphoglycerol + H+ + tetradecanoate (n-C14:0)  (cytosol)
   Genes: Q9W_RS17170
   MetaNetX MNXR94222

152. Lysophospholipase L2 (2-acylglycerophosphoglycerol, n-C14:1), EC 3.1.1.5
   2-Acyl-sn-glycero-3-phosphoglycerol (n-C14:1) + H2O => Glycerophosphoglycerol + H+ + tetradecenoate (n-C14:1)  (cytosol)
   Genes: Q9W_RS17170
   MetaNetX MNXR94223

153. Lysophospholipase L2 (2-acylglycerophosphoglycerol, n-C16:0), EC 3.1.1.5
   2-Acyl-sn-glycero-3-phosphoglycerol (n-C16:0) + H2O => Glycerophosphoglycerol + H+ + Hexadecanoate (n-C16:0)  (cytosol)
   Genes: Q9W_RS17170
   MetaNetX MNXR94224

154. Lysophospholipase L2 (2-acylglycerophosphoglycerol, n-C16:1), EC 3.1.1.5
   2-Acyl-sn-glycero-3-phosphoglycerol (n-C16:1) + H2O => Glycerophosphoglycerol + H+ + Hexadecenoate (n-C16:1)  (cytosol)
   Genes: Q9W_RS17170
   MetaNetX MNXR94225

155. Lysophospholipase L2 (2-acylglycerophosphoglycerol, n-C18:0), EC 3.1.1.5
   2-Acyl-sn-glycero-3-phosphoglycerol (n-C18:0) + H2O => Glycerophosphoglycerol + H+ + octadecanoate (n-C18:0)  (cytosol)
   Genes: Q9W_RS17170
   MetaNetX MNXR94226

156. Lysophospholipase L2 (2-acylglycerophosphoglycerol, n-C18:1), EC 3.1.1.5
   2-Acyl-sn-glycero-3-phosphoglycerol (n-C18:1) + H2O => Glycerophosphoglycerol + H+ + octadecenoate (n-C18:1)  (cytosol)
   Genes: Q9W_RS17170
   MetaNetX MNXR94227